Carbon metabolism - Streptococcus pneumoniae G54 (serotype 19F)
KEGG pathway spx01200
Organism: Streptococcus pneumoniae G54 (serotype 19F) (Prokaryotes > Bacteria > Bacilli > Streptococcus)
Genes are placed on KEGG's reference pathway by orthology. The organism may not use every step.
Class: Pathway map

Glycolysis (Embden-Meyerhof pathway), glucose => pyruvate (module M00001, complete in this genome):
Step 1: alpha-D-Glucose => alpha-D-Glucose 6-phosphate. ATP + alpha-D-Glucose <=> ADP + alpha-D-Glucose 6-phosphate (R01786, EC 2.7.1.2). Catalysed by glucokinase: gki (SPG_0609).
Step 2: alpha-D-Glucose 6-phosphate <=> D-Fructose 6-phosphate (R13199, EC 5.3.1.9). Catalysed by glucose-6-phosphate isomerase: pgi (SPG_2009).
Step 3: D-Fructose 6-phosphate => D-Fructose 1,6-bisphosphate. ATP + D-Fructose 6-phosphate <=> ADP + D-Fructose 1,6-bisphosphate (R00756, EC 2.7.1.11). Catalysed by 6-phosphofructokinase 1: pfkA (SPG_0822).
Step 4: D-Fructose 1,6-bisphosphate <=> Glycerone phosphate + D-Glyceraldehyde 3-phosphate (R01068, EC 4.1.2.13). Catalysed by fructose-bisphosphate aldolase, class II: fba (SPG_0549).
Step 5: Glycerone phosphate <=> D-Glyceraldehyde 3-phosphate. D-Glyceraldehyde 3-phosphate <=> Glycerone phosphate (R01015, EC 5.3.1.1). Catalysed by triosephosphate isomerase (TIM): tpiA (SPG_1500).
Step 6: D-Glyceraldehyde 3-phosphate <=> 3-Phospho-D-glyceroyl phosphate. D-Glyceraldehyde 3-phosphate + Orthophosphate + NAD+ <=> 3-Phospho-D-glyceroyl phosphate + NADH + H+ (R01061, EC 1.2.1.12). Catalysed by glyceraldehyde 3-phosphate dehydrogenase (phosphorylating): gap (SPG_1927).
Step 7: 3-Phospho-D-glyceroyl phosphate <=> 3-Phospho-D-glycerate. ATP + 3-Phospho-D-glycerate <=> ADP + 3-Phospho-D-glyceroyl phosphate (R01512, EC 2.7.2.3). Catalysed by phosphoglycerate kinase: pgk (SPG_0452).
Step 8: 3-Phospho-D-glycerate <=> 2-Phospho-D-glycerate. 2-Phospho-D-glycerate <=> 3-Phospho-D-glycerate (R01518, EC 5.4.2.11). Catalysed by 2,3-bisphosphoglycerate-dependent phosphoglycerate mutase: gpmA (SPG_1565).
Step 9: 2-Phospho-D-glycerate <=> Phosphoenolpyruvate. 2-Phospho-D-glycerate <=> Phosphoenolpyruvate + H2O (R00658, EC 4.2.1.11). Catalysed by enolase 1/2/3: eno (SPG_1047).
Step 10: Phosphoenolpyruvate => Pyruvate. ATP + Pyruvate <=> ADP + Phosphoenolpyruvate (R00200, EC 2.7.1.40). Catalysed by pyruvate kinase: SPG_0823, SPG_0824.

Pentose phosphate pathway, oxidative phase, glucose-6P => ribulose-5P (module M00006, complete in this genome):
Step 1: beta-D-Glucose 6-phosphate => D-Glucono-1,5-lactone 6-phosphate. beta-D-Glucose 6-phosphate + NADP+ <=> D-Glucono-1,5-lactone 6-phosphate + NADPH + H+ (R02736, EC 1.1.1.363, 1.1.1.49). Catalysed by glucose-6-phosphate 1-dehydrogenase: zwf (SPG_1133). Alternatively: beta-D-Glucose 6-phosphate + NAD+ <=> D-Glucono-1,5-lactone 6-phosphate + NADH + H+ (R10907, EC 1.1.1.363). Catalysed by glucose-6-phosphate 1-dehydrogenase: zwf.
Step 2: D-Glucono-1,5-lactone 6-phosphate => 6-Phospho-D-gluconate. D-Glucono-1,5-lactone 6-phosphate + H2O <=> 6-Phospho-D-gluconate (R02035, EC 3.1.1.31). Catalysed by 6-phosphogluconolactonase: SPG_1428.
Step 3: 6-Phospho-D-gluconate => D-Ribulose 5-phosphate. 6-Phospho-D-gluconate + NADP+ <=> D-Ribulose 5-phosphate + CO2 + NADPH + H+ (R01528, EC 1.1.1.44). Catalysed by 6-phosphogluconate dehydrogenase: gnd (SPG_0341). Alternatively: 6-Phospho-D-gluconate + NAD+ <=> D-Ribulose 5-phosphate + CO2 + NADH + H+ (R10221, EC 1.1.1.343). Catalysed by 6-phosphogluconate dehydrogenase: gnd.

Cysteine biosynthesis, serine => cysteine (module M00021, complete in this genome):
Step 1: L-Serine => O-Acetyl-L-serine. L-Serine + Acetyl-CoA <=> O-Acetyl-L-serine + CoA (R00586, EC 2.3.1.30). Catalysed by serine O-acetyltransferase: cysE (SPG_0537).
Step 2: O-Acetyl-L-serine + Hydrogen sulfide => L-Cysteine. O-Acetyl-L-serine + Hydrogen sulfide <=> L-Cysteine + Acetate (R00897, EC 2.5.1.47). Catalysed by cysteine synthase: SPG_2156.

Phosphate acetyltransferase-acetate kinase pathway, acetyl-CoA => acetate (module M00579, complete in this genome):
Step 1: Acetyl-CoA <=> Acetyl phosphate. Acetyl-CoA + Orthophosphate <=> CoA + Acetyl phosphate (R00230, EC 2.3.1.8). Catalysed by phosphate acetyltransferase: pta (SPG_1020).
Step 2: Acetyl phosphate <=> Acetate. ATP + Acetate <=> ADP + Acetyl phosphate (R00315, EC 2.7.2.1). Catalysed by acetate kinase: ackA (SPG_1958).

Pentose phosphate pathway (Pentose phosphate cycle) (module M00004, partly present):
Step 1: beta-D-Glucose 6-phosphate => D-Glucono-1,5-lactone 6-phosphate. Reaction R02736 (zwf), as in step 1 of module M00006. Alternatively: Reaction R10907 (zwf), as in step 1 of module M00006.
Step 2: D-Glucono-1,5-lactone 6-phosphate => 6-Phospho-D-gluconate. Reaction R02035 (SPG_1428), as in step 2 of module M00006.
Step 3: 6-Phospho-D-gluconate => D-Ribulose 5-phosphate. Reaction R01528 (gnd), as in step 3 of module M00006. Alternatively: Reaction R10221 (gnd), as in step 3 of module M00006.
Step 4: D-Ribulose 5-phosphate <=> D-Xylulose 5-phosphate (R01529, EC 5.1.3.1). Catalysed by ribulose-phosphate 3-epimerase: rpe (SPG_1884).
Step 5: From the product of step 3: D-Ribulose 5-phosphate <=> D-Ribose 5-phosphate. D-Ribose 5-phosphate <=> D-Ribulose 5-phosphate (R01056, EC 5.3.1.6). Catalysed by ribose 5-phosphate isomerase A: ripA (SPG_0749).
Step 6: D-Ribose 5-phosphate + D-Xylulose 5-phosphate <=> Sedoheptulose 7-phosphate + D-Glyceraldehyde 3-phosphate. Sedoheptulose 7-phosphate + D-Glyceraldehyde 3-phosphate <=> D-Ribose 5-phosphate + D-Xylulose 5-phosphate (R01641, EC 2.2.1.1). Catalysed by transketolase: tktA (SPG_1943), SPG_2064, SPG_2065.
Step 7: Sedoheptulose 7-phosphate + D-Glyceraldehyde 3-phosphate <=> D-Erythrose 4-phosphate + D-Fructose 6-phosphate. Reaction R08575. No gene is listed for this step.
Step 8: D-Erythrose 4-phosphate + D-Xylulose 5-phosphate <=> D-Fructose 6-phosphate + D-Glyceraldehyde 3-phosphate. D-Fructose 6-phosphate + D-Glyceraldehyde 3-phosphate <=> D-Erythrose 4-phosphate + D-Xylulose 5-phosphate (R01067, EC 2.2.1.1). Catalysed by transketolase: tktA, SPG_2064, SPG_2065.
Step 9: D-Fructose 6-phosphate <=> alpha-D-Glucose 6-phosphate. Reaction R13199 (pgi), as in step 2 of module M00001.
Step 10: alpha-D-Glucose 6-phosphate <=> beta-D-Glucose 6-phosphate (R02739, EC 5.3.1.9). Catalysed by glucose-6-phosphate isomerase: pgi.

Semi-phosphorylative Entner-Doudoroff pathway, gluconate => glycerate-3P (module M00308, partly present):
Step 1: D-Gluconic acid => 2-Dehydro-3-deoxy-D-gluconate. Reaction R01538. No gene is listed for this step.
Step 2: 2-Dehydro-3-deoxy-D-gluconate => 2-Dehydro-3-deoxy-6-phospho-D-gluconate. ATP + 2-Dehydro-3-deoxy-D-gluconate <=> ADP + 2-Dehydro-3-deoxy-6-phospho-D-gluconate (R01541, EC 2.7.1.45). Catalysed by 2-dehydro-3-deoxygluconokinase: SPG_0288.
Step 3: 2-Dehydro-3-deoxy-6-phospho-D-gluconate <=> D-Glyceraldehyde 3-phosphate + Pyruvate (R05605, EC 4.1.2.14). Catalysed by 2-dehydro-3-deoxyphosphogluconate aldolase / (4S)-4-hydroxy-2-oxoglutarate aldolase: eda (SPG_0287).
Step 4: D-Glyceraldehyde 3-phosphate <=> 3-Phospho-D-glyceroyl phosphate. Reaction R01061 (gap), as in step 6 of module M00001.
Step 5: 3-Phospho-D-glyceroyl phosphate <=> 3-Phospho-D-glycerate. Reaction R01512 (pgk), as in step 7 of module M00001.

Further reactions:
* Acetyl-CoA => Malonyl-CoA. ATP + Acetyl-CoA + HCO3- <=> ADP + Orthophosphate + Malonyl-CoA (R00742, EC 6.4.1.2). Catalysed by acetyl-CoA carboxylase, biotin carboxylase subunit: accC (SPG_0391); acetyl-CoA carboxylase carboxyl transferase subunit alpha: accA (SPG_0393); acetyl-CoA carboxylase carboxyl transferase subunit beta: accD (SPG_0392); acetyl-CoA carboxylase biotin carboxyl carrier protein: accB (SPG_0389).
* Phosphoenolpyruvate => Oxaloacetate. Orthophosphate + Oxaloacetate <=> H2O + Phosphoenolpyruvate + CO2 (R00345, EC 4.1.1.31). Catalysed by phosphoenolpyruvate carboxylase: ppc (SPG_0989).
* D-Erythrose 4-phosphate + Glycerone phosphate => Sedoheptulose 1,7-bisphosphate. Sedoheptulose 1,7-bisphosphate <=> Glycerone phosphate + D-Erythrose 4-phosphate (R01829, EC 4.1.2.13). Catalysed by fructose-bisphosphate aldolase, class II: fba.
* Glycine => L-Serine. 5,10-Methylenetetrahydrofolate + Glycine + H2O <=> Tetrahydrofolate + L-Serine (R00945, EC 2.1.2.1). Catalysed by glycine hydroxymethyltransferase: glyA (SPG_0949).
* Glycine => Ammonia. Glycine + Tetrahydrofolate + NAD+ <=> 5,10-Methylenetetrahydrofolate + Ammonia + CO2 + NADH + H+ (R01221, EC 1.4.1.27). Catalysed by dihydrolipoyl dehydrogenase: lpdA (SPG_1062).
* Formate + Tetrahydrofolate => 10-Formyltetrahydrofolate. Tetrahydrofolate + Formate + ATP <=> ADP + Orthophosphate + 10-Formyltetrahydrofolate (R00943, EC 6.3.4.3). Catalysed by formate--tetrahydrofolate ligase: fhs (SPG_1120).
* 10-Formyltetrahydrofolate => 5,10-Methenyltetrahydrofolate. 5,10-Methenyltetrahydrofolate + H2O <=> 10-Formyltetrahydrofolate + H+ (R01655, EC 3.5.4.9). Catalysed by methylenetetrahydrofolate dehydrogenase (NADP+) / methenyltetrahydrofolate cyclohydrolase: SPG_0747.
* 5,10-Methenyltetrahydrofolate => 5,10-Methylenetetrahydrofolate. 5,10-Methylenetetrahydrofolate + NADP+ <=> 5,10-Methenyltetrahydrofolate + NADPH (R01220, EC 1.5.1.5). Catalysed by methylenetetrahydrofolate dehydrogenase (NADP+) / methenyltetrahydrofolate cyclohydrolase: SPG_0747.
* 5,10-Methylenetetrahydrofolate => 5-Methyltetrahydrofolate. 5-Methyltetrahydrofolate + NAD+ <=> 5,10-Methylenetetrahydrofolate + NADH + H+ (R07168, EC 1.5.1.54). Catalysed by methylenetetrahydrofolate reductase (NADH): metF (SPG_0535).
* Dihydrolipoylprotein => Lipoylprotein. Dihydrolipoylprotein + NAD+ <=> Lipoylprotein + NADH + H+ (R03815, EC 1.8.1.4). Catalysed by dihydrolipoyl dehydrogenase: lpdA.
* O-Phospho-L-serine => L-Serine. O-Phospho-L-serine + H2O <=> L-Serine + Orthophosphate (R00582, EC 3.1.3.3). Catalysed by phosphoserine phosphatase: SPG_1043.
* D-Ribose 5-phosphate <=> 5-Phospho-alpha-D-ribose 1-diphosphate. ATP + D-Ribose 5-phosphate <=> AMP + 5-Phospho-alpha-D-ribose 1-diphosphate (R01049, EC 2.7.6.1). Catalysed by ribose-phosphate pyrophosphokinase: prs1 (SPG_0034), prs2 (SPG_1015).
* Pyruvate => Acetyl-CoA. Pyruvate + CoA + NAD+ <=> Acetyl-CoA + CO2 + NADH + H+ (R00209, EC 1.2.1.104). Catalysed by pyruvate dehydrogenase E1 component subunit alpha: SPG_1065; pyruvate dehydrogenase E1 component subunit beta: SPG_1064; dihydrolipoyl dehydrogenase: lpdA; pyruvate dehydrogenase E2 component (dihydrolipoyllysine-residue acetyltransferase): SPG_1063.
* D-Glyceraldehyde 3-phosphate => 3-Phospho-D-glycerate. D-Glyceraldehyde 3-phosphate + NADP+ + H2O <=> 3-Phospho-D-glycerate + NADPH + H+ (R01058, EC 1.2.1.9). Catalysed by glyceraldehyde-3-phosphate dehydrogenase (NADP+): SPG_1038.
* 2-Oxoglutarate => Succinyl-CoA. 2-Oxoglutarate + CoA + NAD+ <=> Succinyl-CoA + CO2 + NADH + H+ (R08549, EC 1.2.1.105). Catalysed by dihydrolipoyl dehydrogenase: lpdA.
* alpha-D-Glucose 6-phosphate <=> beta-D-Fructose 6-phosphate (R02740, EC 5.3.1.9). Catalysed by glucose-6-phosphate isomerase: pgi.
* L-Serine => Ammonia + Pyruvate. L-Serine <=> Pyruvate + Ammonia (R00220, EC 4.3.1.17, 4.3.1.19). Catalysed by L-serine dehydratase: sdhA (SPG_0102), sdhB (SPG_0103); threonine dehydratase: SPG_0412.
* Ammonia => Carbamoyl phosphate. ATP + Ammonia + HCO3- <=> ADP + Carbamoyl phosphate + H2O (R00150, EC 2.7.2.2). Catalysed by carbamate kinase: SPG_2090.

Modules complete in this genome:
* Cysteine biosynthesis, serine => cysteine (M00021)
* Glycolysis, core module involving three-carbon compounds (M00002)
* PRPP biosynthesis, ribose-5P => PRPP (M00005)
* Pentose phosphate pathway, oxidative phase, glucose-6P => ribulose-5P (M00006)
* Glycolysis (Embden-Meyerhof pathway), glucose => pyruvate (M00001)
* Phosphate acetyltransferase-acetate kinase pathway, acetyl-CoA => acetate (M00579)
* Pyruvate oxidation, pyruvate => acetyl-CoA (M00307)
